blankName (saracardoso/Metabolic_Models): Beta oxidation of phytanic acid (peroxisomal)
Organism: Homo sapiens
21 reactions and 24 genes.

1. MAR03480, EC 6.2.1.24
   AMP + phytanoyl-CoA + PPi <-> ATP + CoA + phytanic acid  (cytosol)
   Genes: SLC27A2
   Evidence: PMID 11356164, 11356164
   KEGG R03631; MetaNetX MNXR103785, MNXR108311

2. MAR03482, EC 6.2.1.24
   AMP + phytanoyl-CoA + PPi -> ATP + CoA + phytanic acid  (peroxisome)
   Genes: SLC27A2
   Evidence: PMID 11356164, 11356164, 10198260
   KEGG R03631; MetaNetX MNXR108311 Closed in the default model.

3. MAR03484, EC 1.14.11.18
   AKG + O2 + phytanoyl-CoA -> 2-hydroxyphytanoyl-CoA + CO2 + succinate  (peroxisome)
   Genes: PHYH
   Evidence: PMID 8954107, 8954107, 16186124, 11555634
   KEGG R05722; MetaNetX MNXR109782

4. MAR03486, EC 4.1.-.-
   2-hydroxyphytanoyl-CoA -> 2(S)-pristanal + formyl-CoA  (peroxisome)
   Genes: HACL1 or KRTAP11-1
   Evidence: PMID 10468558, 10468558, 9166898
   MetaNetX MNXR118525 Closed in the default model.

5. MAR03488, EC 1.14.11.18
   2(S)-pristanal + H2O + NAD+ -> (2R,6S,10S)-pristanate + 2 H+ + NADH  (peroxisome)
   Genes: PHYH
   Evidence: PMID 9662422, 9662422, 11356164, 11356164
   MetaNetX MNXR95747 Closed in the default model.

6. MAR03489, EC 6.2.1.3
   (2R,6S,10S)-pristanate + ATP + CoA -> (2S)-pristanoyl-CoA + AMP + PPi  (peroxisome)
   Genes: ACSL4 or ACSBG1 or ACOT2 or ACSL3 or ACSBG2 or SLC27A2 or ACSL1 or ACSL6 or ACOT4 or ACSL5 or MEIKIN
   Evidence: PMID 11356164, 11356164 Closed in the default model.

7. MAR03498, EC 1.3.3.6
   (2S)-pristanoyl-CoA + O2 -> H2O2 + trans-2,3-dehydropristanoyl-CoA  (peroxisome)
   Genes: ACOX3 or ACOX1
   Evidence: PMID 11356164, 9271077, 11356164, 8387517, 8943006, 15599942
   MetaNetX MNXR124340

8. MAR03501, EC 4.2.1.17
   H2O + trans-2,3-dehydropristanoyl-CoA -> 3-hydroxypristanoyl-CoA  (peroxisome)
   Genes: HADHA and EHHADH and ECI1 and ECI2
   Evidence: PMID 11060359, 16385454, 8902629, 9089413
   MetaNetX MNXR124341

9. MAR03503, EC 1.1.1.35, 1.1.1.211
   3-hydroxypristanoyl-CoA + NAD+ -> 3-ketopristanoyl-CoA + H+ + NADH  (peroxisome)
   Genes: ACAA1 and EHHADH and HSD17B4
   Evidence: PMID 11060359, 16385454, 8902629, 9089413

10. MAR03505, EC 2.3.1.154
   3-ketopristanoyl-CoA + CoA -> 4,8,12-trimethyltridecanoyl-CoA + propanoyl-CoA  (peroxisome)
   Genes: ACAA1 and MYO5B
   Evidence: PMID 10706581, 16685654
   KEGG R05330; MetaNetX MNXR109488

11. MAR03506, EC 1.3.3.6
   4,8,12-trimethyltridecanoyl-CoA + O2 -> (4R,8R,12R)-trimethyl-(2E)-tridecenoyl-CoA + H2O2  (peroxisome)
   Genes: ACOX3 or ACOX1
   Evidence: PMID 11356164, 9271077, 11356164, 9271077, 9469587

12. MAR03508, EC 4.2.1.17
   (4R,8R,12R)-trimethyl-(2E)-tridecenoyl-CoA + H2O -> 3(R)-hydroxy-(4R,8R,12R)-trimethyl-tridecanoyl-CoA  (peroxisome)
   Genes: HADHA and EHHADH and ECI1 and ECI2
   Evidence: PMID 11060359, 11060359

13. MAR03509, EC 1.1.1.35, 1.1.1.211
   3(R)-hydroxy-(4R,8R,12R)-trimethyl-tridecanoyl-CoA + NAD+ -> 3-oxo-(4R,8R,12R)-trimethyl-tridecanoyl-CoA + H+ + NADH  (peroxisome)
   Genes: ACAA1 and EHHADH and HSD17B4
   Evidence: PMID 11060359, 11060359

14. MAR03510, EC 2.3.1.16
   3-oxo-(4R,8R,12R)-trimethyl-tridecanoyl-CoA + CoA -> (2R,6R,10R)-trimethyl-hendecanoyl-CoA + acetyl-CoA  (peroxisome)
   Genes: ACAA1 and MYO5B
   Evidence: PMID 11060359, 11060359

15. MAR03511, EC 5.1.99.4
   (2R,6R,10R)-trimethyl-hendecanoyl-CoA -> (2S,6R,10R)-trimethyl-hendecanoyl-CoA  (peroxisome)
   Genes: AMACR
   Evidence: PMID 11060359, 11060359

16. MAR03512, EC 1.3.3.6
   (2S,6R,10R)-trimethyl-hendecanoyl-CoA + O2 -> (2S,6R,10R)-trimethyl-(2E)-hendecenoyl-CoA + H2O2  (peroxisome)
   Genes: ACOX3 or ACOX1
   Evidence: PMID 11356164, 9271077, 11356164, 9271077

17. MAR03513, EC 4.2.1.17
   (2S,6R,10R)-trimethyl-(2E)-hendecenoyl-CoA + H2O -> 3(R)-hydroxy-(2S,6R,10)-trimethyl-hendecanoyl-CoA  (peroxisome)
   Genes: HADHA and EHHADH and ECI1 and ECI2
   Evidence: PMID 11060359, 11060359

18. MAR03514, EC 1.1.1.35, 1.1.1.211
   3(R)-hydroxy-(2S,6R,10)-trimethyl-hendecanoyl-CoA + NAD+ -> 3-oxo-(2S,6R,10R)-trimethyl-hendecanoyl-CoA + H+ + NADH  (peroxisome)
   Genes: ACAA1 and EHHADH and HSD17B4
   Evidence: PMID 11060359, 11060359

19. MAR03515, EC 2.3.1.154
   3-oxo-(2S,6R,10R)-trimethyl-hendecanoyl-CoA + CoA -> 4(R),8-dimethyl-nonanoyl-CoA + propanoyl-CoA  (peroxisome)
   Genes: ACAA1 and MYO5B
   Evidence: PMID 11060359, 11060359

20. MAR03491, EC 5.1.99.4
   (2R)-pristanoyl-CoA -> (2S)-pristanoyl-CoA  (peroxisome)
   Genes: AMACR
   Evidence: PMID 11060344, 11060359, 7649182
   Rhea 40450, 40447; MetaNetX MNXR124916 Closed in the default model.

21. MAR03493, EC 6.2.1.-
   (2R)-pristanoyl-CoA + AMP + PPi -> ATP + CoA + pristanic acid  (peroxisome)
   Genes: SLC27A2
   Evidence: PMID 11356164, 11356164, 10198260
   MetaNetX MNXR103786, MNXR123753 Closed in the default model.